One subsystem of Path2Models BMID000000140917, a genome-scale metabolic model of Thermococcus onnurineus (strain NA1): 10 reactions and 12 genes.
The model assigns no subsystems; reactions are grouped by the KEGG pathway of their KEGG reaction, so a group may be only a fragment of its pathway. Arrows are two-way because the pipeline did not curate directions.

1. ATP:dephospho-CoA 3'-phosphotransferase, EC 2.7.1.24
   H(+) + CoA + ADP ⇌ ATP + 3'-dephospho-CoA(2-)  (intracellular)
   Genes: TON_RS07345 [TON_1442] or MetaCyc_GC7X_1687_MONOMER

2. ATP:pantetheine-4'-phosphate adenylyltransferase, EC 2.7.7.3
   H(+) + ATP + D-pantetheine 4'-phosphate ⇌ diphosphate(3-) + 3'-dephospho-CoA(2-)  (intracellular)
   Genes: coaD [TON_1638] or MetaCyc_GC7X_1687_MONOMER

3. Dephospho-CoA nucleotidohydrolase, EC 3.6.1.9
   H2O + 3'-dephospho-CoA(2-) ⇌ 2 H(+) + AMP + D-pantetheine 4'-phosphate  (intracellular)
   Genes: coaD [TON_1638]

4. N-[(R)-4'-Phosphopantothenoyl]-L-cysteine carboxy-lyase, EC 4.1.1.36
   H(+) + N-[(R)-4-phosphonatopantothenoyl]-L-cysteinate ⇌ CO(2) + D-pantetheine 4'-phosphate  (intracellular)
   Genes: coaBC [TON_0798] or MetaCyc_GC7X_826_MONOMER

5. (R)-4'-Phosphopantothenate:L-cysteine ligase, EC 6.3.2.5
   H(+) + diphosphate(3-) + AMP + N-[(R)-4-phosphonatopantothenoyl]-L-cysteinate ⇌ ATP + (R)-4'-phosphopantothenate + L-cysteine zwitterion  (intracellular)
   Genes: coaBC [TON_0798]

6. (R)-4'-Phosphopantothenate:L-cysteine ligase, EC 6.3.2.5
   (R)-4'-phosphopantothenate + L-cysteine zwitterion + CTP(3-) ⇌ H(+) + diphosphate(3-) + CMP + N-[(R)-4-phosphonatopantothenoyl]-L-cysteinate  (intracellular)
   Genes: coaBC [TON_0798] or MetaCyc_GC7X_826_MONOMER

7. (R)-4-phosphopantoate:beta-alanine ligase (AMP-forming), EC 6.3.2.36
   H(+) + diphosphate(3-) + AMP + (R)-4'-phosphopantothenate ⇌ beta-alanine zwitterion + (R)-4-phosphonatopantoate + ATP  (intracellular)
   Genes: TON_RS06960 [TON_1374] or MetaCyc_GC7X_826_MONOMER

8. ATP:(R)-pantoate 4-phosphotransferase, EC 2.7.1.169
   H(+) + (R)-4-phosphonatopantoate + ADP ⇌ ATP + (R)-pantoate  (intracellular)
   Genes: TON_RS07745 [TON_1516] or MetaCyc_GC7X_1563_MONOMER

9. (R)-Pantoate:NADP+ 2-oxidoreductase, EC 1.1.1.169
   H(+) + NADPH + 2-dehydropantoate ⇌ NADP(+) + (R)-pantoate  (intracellular)
   Genes: TON_RS07470 [TON_1465] or MetaCyc_GC7X_1510_MONOMER

10. 5,10-Methylenetetrahydrofolate:3-methyl-2-oxobutanoate hydroxymethyltransferase, EC 2.1.2.11
   (6R)-5,10-methylenetetrahydrofolate + H2O + 3-methyl-2-oxobutanoate ⇌ (6S)-5,6,7,8-tetrahydrofolate + 2-dehydropantoate  (intracellular)
   Genes: panB [TON_0718] or MetaCyc_GC7X_744_MONOMER

Subsystem: Pantothenate and CoA biosynthesis